AGORA2 Eubacterium rectale ERR2230060: Vitamin B6 metabolism
Organism: Eubacterium rectale ERR2230060
8 reactions and 7 genes.

reaction | equation | compartment | EC | gene rule | PMID
Erythrose 4-phosphate dehydrogenase | D-Erythrose 4-phosphate + H2O + NAD+ <=> 4-Phospho-D-erythronate + 2 H+ + NADH | cytosol | 1.2.1.72 | ERR2230060.contigs.RAST.CDS.1087 | -
Pyridoxine biosynthesis glutamine amidotransferase | Glyceraldehyde 3-phosphate + L-glutamine + D-ribulose 5-phosphate(2-) => L-glutamate + 3 H2O + H+ + phosphate + Pyridoxal 5-phosphate | cytosol | 2.4.2.- | ERR2230060.contigs.RAST.CDS.2914 or ERR2230060.contigs.RAST.CDS.2915 | -
O-Phospho-4-hydroxy-L-threonine:2-oxoglutarate aminotransferase | L-glutamate + 2-Oxo-3-hydroxy-4-phosphobutanoate <=> 2-Oxoglutarate + O-Phospho-4-hydroxy-L-threonine | cytosol | 2.6.1.52 | ERR2230060.contigs.RAST.CDS.3345 | -
4-Hydroxy-L-threonine synthase | H2O + O-Phospho-4-hydroxy-L-threonine => 4-Hydroxy-L-threonine + phosphate | cytosol | 4.2.3.1 | ERR2230060.contigs.RAST.CDS.2567 | -
NAD-dependent threonine 4-phosphate dehydrogenase | NAD+ + O-Phospho-4-hydroxy-L-threonine <=> 2-Amino-3-oxo-4-phosphonooxybutyrate + H+ + NADH | cytosol | 1.1.1.262 | ERR2230060.contigs.RAST.CDS.2770 | -
Pyridoxamine Kinase | ATP + Pyridoxamine => ADP + H+ + Pyridoxamine 5-phosphate | cytosol | 2.7.1.35 | ERR2230060.contigs.RAST.CDS.2265 | -
Pyridoxal Kinase | ATP + Pyridoxal => ADP + H+ + Pyridoxal 5-phosphate | cytosol | 2.7.1.35 | ERR2230060.contigs.RAST.CDS.2265 | -
Pyridoxine Kinase | ATP + Pyridoxine => ADP + H+ + Pyridoxine 5-phosphate | cytosol | 2.7.1.35 | ERR2230060.contigs.RAST.CDS.2265 | -

Genes: ERR2230060.contigs.RAST.CDS.2567, ERR2230060.contigs.RAST.CDS.1087, ERR2230060.contigs.RAST.CDS.3345, ERR2230060.contigs.RAST.CDS.2770, ERR2230060.contigs.RAST.CDS.2914, ERR2230060.contigs.RAST.CDS.2915, ERR2230060.contigs.RAST.CDS.2265